Citric Acid Cycle in Methanosarcina barkeri str. Fusaro
Subsystem of Methanosarcina barkeri str. Fusaro (matthiaskoenig/cy3sbml), a genome-scale metabolic model of Methanosarcina barkeri str. Fusaro. It holds 6 reactions.
The model file names no subsystems; reactions are grouped by the subsystem or pathway that their identifiers have in BiGG, VMH, KEGG or MetaCyc, so a group may be only a fragment of its pathway.

reaction | equation | compartment | EC | gene rule | PMID
fumarase | H2O + Fumarate <-> L-Malate | cytosol | 4.2.1.2 | - | -
malate dehydrogenase | L-Malate + NAD+ <-> H+ + Oxaloacetate + NADH | cytosol | 1.1.1.299, 1.1.1.37 | - | -
citrate synthase | H2O + Acetyl-CoA + Oxaloacetate -> H+ + Citrate + CoA | cytosol | 2.3.3.1, 2.3.3.16, 2.3.3.3 | - | -
R - aconitase | Citrate <-> Isocitrate | cytosol | 4.2.1.3 | - | -
isocitrate dehydrogenase (NADP) | NADP+ + Isocitrate <-> CO2 + 2-Oxoglutarate + NADPH | cytosol | 1.1.1.42 | - | -
OORr | 2-Oxoglutarate + 2 ferredoxin (oxidized) 2[4Fe-4S] + CoA <-> 2 ferredoxin (reduced) 2[4Fe-4S] + CO2 + H+ + Succinyl-CoA | cytosol | - | - | -